One subsystem of Gut microbiome atlas model msp_0814, a genome-scale metabolic model of Lachnoclostridium sp. An138 (metagenomic species pangenome msp_0814): 4 reactions.
The model file names no subsystems; reactions are grouped by the subsystem or pathway that their identifiers have in BiGG, VMH, KEGG or MetaCyc, so a group may be only a fragment of its pathway.

1. Formate:NADP+ oxidoreductase, EC 1.2.1.43
   NADP + Formate -> NADPH + CO2  (cytosol)

2. ATP:D-fructose-6-phosphate 1-phosphotransferase, EC 2.7.1.11
   ATP + D-fructose-6-phosphate -> ADP + D-fructose-1,6-bisphosphate  (cytosol)

3. D-Fructose-1,6-bisphosphate D-glyceraldehyde-3-phosphate-lyase, EC 4.1.2.13
   D-fructose-1,6-bisphosphate <-> Glycerone-phosphate + Glyceraldehyde3-phosphate  (cytosol)

4. carbon-monoxide,water:ferredoxin oxidoreductase, EC 1.2.7.4
   H2O + CO + Oxidizedferredoxin <-> CO2 + 3 H+ + Reducedferredoxin  (cytosol)

Subsystem: Methane metabolism